Metabolic pathways - Elizabethkingia sp. M8 (part 1 of 6)
KEGG pathway eliz01100
Organism: Elizabethkingia sp. M8 (Prokaryotes > Bacteria > Bacteroidota > Elizabethkingia)
Projected from a reference pathway through KEGG orthologs, so not all of it need apply to this organism.
Class: Pathway map

[Fatty acid biosynthesis, elongation (module M00083, complete in this genome)]
1) Acetyl-[acyl-carrier protein] + Malonyl-[acyl-carrier protein] <=> Acetoacetyl-[acp]. Acetyl-[acyl-carrier protein] + Malonyl-[acyl-carrier protein] <=> Acetoacetyl-[acp] + CO2 + Acyl-carrier protein (R04355, EC 2.3.1.179). Catalysed by 3-oxoacyl-[acyl-carrier-protein] synthase II: fabF (JCR23_02820), fabF (JCR23_08405), fabF (JCR23_16725).
2) Acetoacetyl-[acp] <=> (3R)-3-Hydroxybutanoyl-[acyl-carrier protein]. (3R)-3-Hydroxybutanoyl-[acyl-carrier protein] + NADP+ <=> Acetoacetyl-[acp] + NADPH + H+ (R04533, EC 1.1.1.100). Catalysed by 3-oxoacyl-[acyl-carrier protein] reductase: fabG (JCR23_10275).
3) (3R)-3-Hydroxybutanoyl-[acyl-carrier protein] <=> But-2-enoyl-[acyl-carrier protein]. (3R)-3-Hydroxybutanoyl-[acyl-carrier protein] <=> But-2-enoyl-[acyl-carrier protein] + H2O (R04428, EC 4.2.1.59). Catalysed by UDP-3-O-[3-hydroxymyristoyl] N-acetylglucosamine deacetylase / 3-hydroxyacyl-[acyl-carrier-protein] dehydratase: JCR23_05710.
4) But-2-enoyl-[acyl-carrier protein] <=> Butyryl-[acp]. Butyryl-[acp] + NAD+ <=> But-2-enoyl-[acyl-carrier protein] + NADH + H+ (R04429, EC 1.3.1.9). Catalysed by enoyl-[acyl-carrier protein] reductase / trans-2-enoyl-CoA reductase (NAD+): JCR23_06015; enoyl-[acyl-carrier protein] reductase II: JCR23_03070.
5) Butyryl-[acp] + Malonyl-[acyl-carrier protein] <=> 3-Oxohexanoyl-[acp]. Butyryl-[acp] + Malonyl-[acyl-carrier protein] <=> 3-Oxohexanoyl-[acp] + CO2 + Acyl-carrier protein (R04952, EC 2.3.1.179). Catalysed by 3-oxoacyl-[acyl-carrier-protein] synthase II: fabF.
6) 3-Oxohexanoyl-[acp] <=> (3R)-3-Hydroxyhexanoyl-[acyl-carrier protein]. (3R)-3-Hydroxyhexanoyl-[acyl-carrier protein] + NADP+ <=> 3-Oxohexanoyl-[acp] + NADPH + H+ (R04953, EC 1.1.1.100). Catalysed by 3-oxoacyl-[acyl-carrier protein] reductase: fabG.
7) (3R)-3-Hydroxyhexanoyl-[acyl-carrier protein] <=> trans-Hex-2-enoyl-[acp]. (3R)-3-Hydroxyhexanoyl-[acyl-carrier protein] <=> trans-Hex-2-enoyl-[acp] + H2O (R04954, EC 4.2.1.59). Catalysed by UDP-3-O-[3-hydroxymyristoyl] N-acetylglucosamine deacetylase / 3-hydroxyacyl-[acyl-carrier-protein] dehydratase: JCR23_05710.
8) trans-Hex-2-enoyl-[acp] <=> Hexanoyl-[acp]. Hexanoyl-[acp] + NAD+ <=> trans-Hex-2-enoyl-[acp] + NADH + H+ (R04955, EC 1.3.1.9). Catalysed by enoyl-[acyl-carrier protein] reductase / trans-2-enoyl-CoA reductase (NAD+): JCR23_06015; enoyl-[acyl-carrier protein] reductase II: JCR23_03070.
9) Hexanoyl-[acp] + Malonyl-[acyl-carrier protein] <=> 3-Oxooctanoyl-[acp]. Hexanoyl-[acp] + Malonyl-[acyl-carrier protein] <=> 3-Oxooctanoyl-[acp] + CO2 + Acyl-carrier protein (R04957, EC 2.3.1.179). Catalysed by 3-oxoacyl-[acyl-carrier-protein] synthase II: fabF.
10) 3-Oxooctanoyl-[acp] <=> (3R)-3-Hydroxyoctanoyl-[acyl-carrier protein]. (3R)-3-Hydroxyoctanoyl-[acyl-carrier protein] + NADP+ <=> 3-Oxooctanoyl-[acp] + NADPH + H+ (R04536, EC 1.1.1.100). Catalysed by 3-oxoacyl-[acyl-carrier protein] reductase: fabG.
11) (3R)-3-Hydroxyoctanoyl-[acyl-carrier protein] <=> trans-Oct-2-enoyl-[acp]. (3R)-3-Hydroxyoctanoyl-[acyl-carrier protein] <=> trans-Oct-2-enoyl-[acp] + H2O (R04537, EC 4.2.1.59). Catalysed by UDP-3-O-[3-hydroxymyristoyl] N-acetylglucosamine deacetylase / 3-hydroxyacyl-[acyl-carrier-protein] dehydratase: JCR23_05710.
12) trans-Oct-2-enoyl-[acp] <=> Octanoyl-[acp]. Octanoyl-[acp] + NAD+ <=> trans-Oct-2-enoyl-[acp] + NADH + H+ (R04958, EC 1.3.1.9). Catalysed by enoyl-[acyl-carrier protein] reductase / trans-2-enoyl-CoA reductase (NAD+): JCR23_06015; enoyl-[acyl-carrier protein] reductase II: JCR23_03070.
13) Octanoyl-[acp] + Malonyl-[acyl-carrier protein] <=> 3-Oxodecanoyl-[acp]. Octanoyl-[acp] + Malonyl-[acyl-carrier protein] <=> 3-Oxodecanoyl-[acp] + CO2 + Acyl-carrier protein (R04960, EC 2.3.1.179). Catalysed by 3-oxoacyl-[acyl-carrier-protein] synthase II: fabF.
14) 3-Oxodecanoyl-[acp] <=> (3R)-3-Hydroxydecanoyl-[acyl-carrier protein]. (3R)-3-Hydroxydecanoyl-[acyl-carrier protein] + NADP+ <=> 3-Oxodecanoyl-[acp] + NADPH (R04534, EC 1.1.1.100). Catalysed by 3-oxoacyl-[acyl-carrier protein] reductase: fabG.
15) (3R)-3-Hydroxydecanoyl-[acyl-carrier protein] <=> trans-Dec-2-enoyl-[acp]. (3R)-3-Hydroxydecanoyl-[acyl-carrier protein] <=> trans-Dec-2-enoyl-[acp] + H2O (R04535, EC 4.2.1.59). Catalysed by UDP-3-O-[3-hydroxymyristoyl] N-acetylglucosamine deacetylase / 3-hydroxyacyl-[acyl-carrier-protein] dehydratase: JCR23_05710.
16) trans-Dec-2-enoyl-[acp] <=> Decanoyl-[acp]. Decanoyl-[acp] + NAD+ <=> trans-Dec-2-enoyl-[acp] + NADH + H+ (R04961, EC 1.3.1.9). Catalysed by enoyl-[acyl-carrier protein] reductase / trans-2-enoyl-CoA reductase (NAD+): JCR23_06015; enoyl-[acyl-carrier protein] reductase II: JCR23_03070.
17) Decanoyl-[acp] + Malonyl-[acyl-carrier protein] <=> 3-Oxododecanoyl-[acp]. Decanoyl-[acp] + Malonyl-[acyl-carrier protein] <=> 3-Oxododecanoyl-[acp] + CO2 + Acyl-carrier protein (R04963, EC 2.3.1.179). Catalysed by 3-oxoacyl-[acyl-carrier-protein] synthase II: fabF.
18) 3-Oxododecanoyl-[acp] <=> (3R)-3-Hydroxydodecanoyl-[acyl-carrier protein]. (3R)-3-Hydroxydodecanoyl-[acyl-carrier protein] + NADP+ <=> 3-Oxododecanoyl-[acp] + NADPH + H+ (R04964, EC 1.1.1.100). Catalysed by 3-oxoacyl-[acyl-carrier protein] reductase: fabG.
19) (3R)-3-Hydroxydodecanoyl-[acyl-carrier protein] <=> trans-Dodec-2-enoyl-[acp]. (3R)-3-Hydroxydodecanoyl-[acyl-carrier protein] <=> trans-Dodec-2-enoyl-[acp] + H2O (R04965, EC 4.2.1.59). Catalysed by UDP-3-O-[3-hydroxymyristoyl] N-acetylglucosamine deacetylase / 3-hydroxyacyl-[acyl-carrier-protein] dehydratase: JCR23_05710.
20) trans-Dodec-2-enoyl-[acp] <=> Dodecanoyl-[acyl-carrier protein]. Dodecanoyl-[acyl-carrier protein] + NAD+ <=> trans-Dodec-2-enoyl-[acp] + NADH + H+ (R04724, EC 1.3.1.9). Catalysed by enoyl-[acyl-carrier protein] reductase / trans-2-enoyl-CoA reductase (NAD+): JCR23_06015; enoyl-[acyl-carrier protein] reductase II: JCR23_03070.
21) Dodecanoyl-[acyl-carrier protein] + Malonyl-[acyl-carrier protein] <=> 3-Oxotetradecanoyl-[acp]. Dodecanoyl-[acyl-carrier protein] + Malonyl-[acyl-carrier protein] <=> 3-Oxotetradecanoyl-[acp] + CO2 + Acyl-carrier protein (R04726, EC 2.3.1.179). Catalysed by 3-oxoacyl-[acyl-carrier-protein] synthase II: fabF.
22) 3-Oxotetradecanoyl-[acp] <=> (3R)-3-Hydroxytetradecanoyl-[acyl-carrier protein]. (3R)-3-Hydroxytetradecanoyl-[acyl-carrier protein] + NADP+ <=> 3-Oxotetradecanoyl-[acp] + NADPH + H+ (R04566, EC 1.1.1.100). Catalysed by 3-oxoacyl-[acyl-carrier protein] reductase: fabG.
23) (3R)-3-Hydroxytetradecanoyl-[acyl-carrier protein] <=> trans-Tetradec-2-enoyl-[acp]. (3R)-3-Hydroxytetradecanoyl-[acyl-carrier protein] <=> trans-Tetradec-2-enoyl-[acp] + H2O (R04568, EC 4.2.1.59). Catalysed by UDP-3-O-[3-hydroxymyristoyl] N-acetylglucosamine deacetylase / 3-hydroxyacyl-[acyl-carrier-protein] dehydratase: JCR23_05710.
24) trans-Tetradec-2-enoyl-[acp] <=> Tetradecanoyl-[acp]. Tetradecanoyl-[acp] + NAD+ <=> trans-Tetradec-2-enoyl-[acp] + NADH + H+ (R04966, EC 1.3.1.9). Catalysed by enoyl-[acyl-carrier protein] reductase / trans-2-enoyl-CoA reductase (NAD+): JCR23_06015; enoyl-[acyl-carrier protein] reductase II: JCR23_03070.
25) Tetradecanoyl-[acp] + Malonyl-[acyl-carrier protein] <=> 3-Oxohexadecanoyl-[acp]. Tetradecanoyl-[acp] + Malonyl-[acyl-carrier protein] <=> 3-Oxohexadecanoyl-[acp] + CO2 + Acyl-carrier protein (R04968, EC 2.3.1.179). Catalysed by 3-oxoacyl-[acyl-carrier-protein] synthase II: fabF.
26) 3-Oxohexadecanoyl-[acp] <=> (3R)-3-Hydroxypalmitoyl-[acyl-carrier protein]. (3R)-3-Hydroxypalmitoyl-[acyl-carrier protein] + NADP+ <=> 3-Oxohexadecanoyl-[acp] + NADPH + H+ (R04543, EC 1.1.1.100). Catalysed by 3-oxoacyl-[acyl-carrier protein] reductase: fabG.
27) (3R)-3-Hydroxypalmitoyl-[acyl-carrier protein] <=> trans-Hexadec-2-enoyl-[acp]. (3R)-3-Hydroxypalmitoyl-[acyl-carrier protein] <=> trans-Hexadec-2-enoyl-[acp] + H2O (R04544, EC 4.2.1.59). Catalysed by UDP-3-O-[3-hydroxymyristoyl] N-acetylglucosamine deacetylase / 3-hydroxyacyl-[acyl-carrier-protein] dehydratase: JCR23_05710.
28) trans-Hexadec-2-enoyl-[acp] <=> Hexadecanoyl-[acp]. Hexadecanoyl-[acp] + NAD+ <=> trans-Hexadec-2-enoyl-[acp] + NADH + H+ (R04969, EC 1.3.1.9). Catalysed by enoyl-[acyl-carrier protein] reductase / trans-2-enoyl-CoA reductase (NAD+): JCR23_06015; enoyl-[acyl-carrier protein] reductase II: JCR23_03070.

[Citrate cycle (TCA cycle, Krebs cycle) (module M00009, complete in this genome)]
1) Acetyl-CoA + Oxaloacetate <=> Citrate. Citrate + CoA <=> Acetyl-CoA + H2O + Oxaloacetate (R00351, EC 2.3.3.1). Catalysed by citrate synthase: JCR23_12550.
2) Citrate <=> Isocitrate. Citrate <=> cis-Aconitate + H2O (R01325, EC 4.2.1.3). Catalysed by aconitate hydratase: JCR23_11630, acnA (JCR23_17135). Then: Isocitrate <=> cis-Aconitate + H2O (R01900, EC 4.2.1.3). Catalysed by aconitate hydratase: JCR23_11630, acnA. Alternatively: Citrate <=> Isocitrate (R01324, EC 4.2.1.3). Catalysed by aconitate hydratase: JCR23_11630, acnA.
3) Isocitrate <=> 2-Oxoglutarate. Isocitrate + NADP+ <=> Oxalosuccinate + NADPH + H+ (R01899, EC 1.1.1.42). Catalysed by isocitrate dehydrogenase: JCR23_02415. Then: Oxalosuccinate <=> 2-Oxoglutarate + CO2 (R00268, EC 1.1.1.42). Catalysed by isocitrate dehydrogenase: JCR23_02415. Alternatively: Isocitrate + NADP+ <=> 2-Oxoglutarate + CO2 + NADPH + H+ (R00267, EC 1.1.1.42). Catalysed by isocitrate dehydrogenase: JCR23_02415.
4) 2-Oxoglutarate + Enzyme N6-(lipoyl)lysine => [Dihydrolipoyllysine-residue succinyltransferase] S-succinyldihydrolipoyllysine. 2-Oxoglutarate + Thiamin diphosphate <=> 3-Carboxy-1-hydroxypropyl-ThPP + CO2 (R00621, EC 1.2.4.2). Catalysed by 2-oxoglutarate dehydrogenase E1 component: JCR23_17845. Then: 3-Carboxy-1-hydroxypropyl-ThPP + Enzyme N6-(lipoyl)lysine <=> [Dihydrolipoyllysine-residue succinyltransferase] S-succinyldihydrolipoyllysine + Thiamin diphosphate (R03316, EC 1.2.4.2). Catalysed by 2-oxoglutarate dehydrogenase E1 component: JCR23_17845. Alternatively: 2-Oxoglutarate + Enzyme N6-(lipoyl)lysine <=> [Dihydrolipoyllysine-residue succinyltransferase] S-succinyldihydrolipoyllysine + CO2 (R01700, EC 1.2.4.2). Catalysed by 2-oxoglutarate dehydrogenase E1 component: JCR23_17845.
5) [Dihydrolipoyllysine-residue succinyltransferase] S-succinyldihydrolipoyllysine => Succinyl-CoA + Enzyme N6-(dihydrolipoyl)lysine. Succinyl-CoA + Enzyme N6-(dihydrolipoyl)lysine <=> CoA + [Dihydrolipoyllysine-residue succinyltransferase] S-succinyldihydrolipoyllysine (R02570, EC 2.3.1.61). Catalysed by 2-oxoglutarate dehydrogenase E2 component (dihydrolipoamide succinyltransferase): JCR23_01370, odhB (JCR23_17850).
6) Enzyme N6-(dihydrolipoyl)lysine <=> Enzyme N6-(lipoyl)lysine. Enzyme N6-(dihydrolipoyl)lysine + NAD+ <=> Enzyme N6-(lipoyl)lysine + NADH + H+ (R07618, EC 1.8.1.4). Catalysed by dihydrolipoyl dehydrogenase: lpdA (JCR23_01090), lpdA (JCR23_01805), lpdA (JCR23_16250).
7) Succinyl-CoA <=> Succinate. ATP + Succinate + CoA <=> ADP + Orthophosphate + Succinyl-CoA (R00405, EC 6.2.1.5). Catalysed by succinyl-CoA synthetase alpha subunit: sucD (JCR23_05690); succinyl-CoA synthetase beta subunit: sucC (JCR23_15015).
8) Succinate <=> Fumarate. Quinone + Succinate <=> Hydroquinone + Fumarate (R02164, EC 1.3.5.1). Catalysed by succinate dehydrogenase flavoprotein subunit: JCR23_08500, JCR23_16150; succinate dehydrogenase iron-sulfur subunit: JCR23_08490, JCR23_16160; succinate dehydrogenase cytochrome b subunit: JCR23_08505, JCR23_16145.
9) Fumarate <=> (S)-Malate. (S)-Malate <=> Fumarate + H2O (R01082, EC 4.2.1.2). Catalysed by fumarate hydratase, class I: JCR23_11320; fumarate hydratase, class II: fumC (JCR23_11305).
10) (S)-Malate <=> Oxaloacetate. (S)-Malate + NAD+ <=> Oxaloacetate + NADH + H+ (R00342, EC 1.1.1.37). Catalysed by malate dehydrogenase: JCR23_15615. Alternatively: (S)-Malate + Quinone <=> Oxaloacetate + Hydroquinone (R00361, EC 1.1.5.4). Catalysed by malate dehydrogenase (quinone): mqo (JCR23_03590).

[Tetrahydrofolate biosynthesis, GTP => THF (module M00126, complete in this genome)]
1) GTP <=> Formamidopyrimidine nucleoside triphosphate. GTP + H2O <=> Formamidopyrimidine nucleoside triphosphate (R00428, EC 3.5.4.16). Catalysed by GTP cyclohydrolase IA: folE (JCR23_08395).
2) Formamidopyrimidine nucleoside triphosphate <=> 2,5-Diaminopyrimidine nucleoside triphosphate. Formamidopyrimidine nucleoside triphosphate + H2O <=> 2,5-Diaminopyrimidine nucleoside triphosphate + Formate (R05046, EC 3.5.4.16). Catalysed by GTP cyclohydrolase IA: folE.
3) 2,5-Diaminopyrimidine nucleoside triphosphate <=> 2,5-Diamino-6-(5'-triphosphoryl-3',4'-trihydroxy-2'-oxopentyl)-amino-4-oxopyrimidine (R05048, EC 3.5.4.16). Catalysed by GTP cyclohydrolase IA: folE.
4) 2,5-Diamino-6-(5'-triphosphoryl-3',4'-trihydroxy-2'-oxopentyl)-amino-4-oxopyrimidine <=> 7,8-Dihydroneopterin 3'-triphosphate. 7,8-Dihydroneopterin 3'-triphosphate + H2O <=> 2,5-Diamino-6-(5'-triphosphoryl-3',4'-trihydroxy-2'-oxopentyl)-amino-4-oxopyrimidine (R04639, EC 3.5.4.16). Catalysed by GTP cyclohydrolase IA: folE.
5) 7,8-Dihydroneopterin 3'-triphosphate <=> Dihydroneopterin phosphate. Reaction R04638. No gene is listed for this step.
6) Dihydroneopterin phosphate <=> 7,8-Dihydroneopterin. Reaction R04621. No gene is listed for this step.
Alternative to steps 5-6: 7,8-Dihydroneopterin 3'-triphosphate <=> 7,8-Dihydroneopterin. 7,8-Dihydroneopterin 3'-triphosphate + 3 H2O <=> 7,8-Dihydroneopterin + 3 Orthophosphate (R04620, EC 3.1.3.1). Catalysed by alkaline phosphatase: JCR23_01595, JCR23_16930.
7) 7,8-Dihydroneopterin <=> 6-(Hydroxymethyl)-7,8-dihydropterin. 7,8-Dihydroneopterin <=> Glycolaldehyde + 6-(Hydroxymethyl)-7,8-dihydropterin (R03504, EC 4.1.2.25). Catalysed by 7,8-dihydroneopterin aldolase/epimerase/oxygenase: folB (JCR23_08200).
8) 6-(Hydroxymethyl)-7,8-dihydropterin <=> 6-Hydroxymethyl-7,8-dihydropterin diphosphate. ATP + 6-(Hydroxymethyl)-7,8-dihydropterin <=> AMP + 6-Hydroxymethyl-7,8-dihydropterin diphosphate (R03503, EC 2.7.6.3). Catalysed by 2-amino-4-hydroxy-6-hydroxymethyldihydropteridine diphosphokinase: folK (JCR23_07995).
9) From the product of step 7: 6-(Hydroxymethyl)-7,8-dihydropterin <=> Dihydropteroate. 6-(Hydroxymethyl)-7,8-dihydropterin + 4-Aminobenzoate <=> Dihydropteroate + H2O (R03066, EC 2.5.1.15). Catalysed by dihydropteroate synthase: folP (JCR23_03645).
10) From the product of step 8: 6-Hydroxymethyl-7,8-dihydropterin diphosphate <=> Dihydropteroate. 6-Hydroxymethyl-7,8-dihydropterin diphosphate + 4-Aminobenzoate <=> Diphosphate + Dihydropteroate (R03067, EC 2.5.1.15). Catalysed by dihydropteroate synthase: folP.
11) Dihydropteroate <=> Dihydrofolate. ATP + Dihydropteroate + L-Glutamate <=> ADP + Orthophosphate + Dihydrofolate (R02237, EC 6.3.2.12, 6.3.2.17). Catalysed by dihydrofolate synthase / folylpolyglutamate synthase: JCR23_09705.
12) Dihydrofolate <=> Tetrahydrofolate. Tetrahydrofolate + NAD+ <=> Dihydrofolate + NADH + H+ (R00936, EC 1.5.1.3). Catalysed by dihydrofolate reductase: JCR23_14100. Alternatively: Tetrahydrofolate + NADP+ <=> Dihydrofolate + NADPH + H+ (R00939, EC 1.5.1.3). Catalysed by dihydrofolate reductase: JCR23_14100.

[Pentose phosphate pathway (Pentose phosphate cycle) (module M00004, complete in this genome)]
1) beta-D-Glucose 6-phosphate <=> D-Glucono-1,5-lactone 6-phosphate. beta-D-Glucose 6-phosphate + NADP+ <=> D-Glucono-1,5-lactone 6-phosphate + NADPH + H+ (R02736, EC 1.1.1.363, 1.1.1.49). Catalysed by glucose-6-phosphate 1-dehydrogenase: JCR23_02565. Alternatively: beta-D-Glucose 6-phosphate + NAD+ <=> D-Glucono-1,5-lactone 6-phosphate + NADH + H+ (R10907, EC 1.1.1.363). Catalysed by glucose-6-phosphate 1-dehydrogenase: JCR23_02565.
2) D-Glucono-1,5-lactone 6-phosphate <=> 6-Phospho-D-gluconate. D-Glucono-1,5-lactone 6-phosphate + H2O <=> 6-Phospho-D-gluconate (R02035, EC 3.1.1.31). Catalysed by 6-phosphogluconolactonase: pgl (JCR23_02570); 6-phosphogluconolactonase: JCR23_02285, JCR23_04485.
3) 6-Phospho-D-gluconate <=> D-Ribulose 5-phosphate. 6-Phospho-D-gluconate + NADP+ <=> D-Ribulose 5-phosphate + CO2 + NADPH + H+ (R01528, EC 1.1.1.44). Catalysed by 6-phosphogluconate dehydrogenase: gndA (JCR23_02560). Alternatively: 6-Phospho-D-gluconate + NAD+ <=> D-Ribulose 5-phosphate + CO2 + NADH + H+ (R10221, EC 1.1.1.343). Catalysed by 6-phosphogluconate dehydrogenase: gndA.
4) D-Ribulose 5-phosphate <=> D-Xylulose 5-phosphate (R01529, EC 5.1.3.1). Catalysed by ribulose-phosphate 3-epimerase: JCR23_00355.
5) From the product of step 3: D-Ribulose 5-phosphate <=> D-Ribose 5-phosphate. D-Ribose 5-phosphate <=> D-Ribulose 5-phosphate (R01056, EC 5.3.1.6). Catalysed by ribose 5-phosphate isomerase B: rpiB (JCR23_10330).
6) D-Ribose 5-phosphate + D-Xylulose 5-phosphate <=> Sedoheptulose 7-phosphate + D-Glyceraldehyde 3-phosphate. Sedoheptulose 7-phosphate + D-Glyceraldehyde 3-phosphate <=> D-Ribose 5-phosphate + D-Xylulose 5-phosphate (R01641, EC 2.2.1.1). Catalysed by transketolase: JCR23_07030, JCR23_07035.
7) Sedoheptulose 7-phosphate + D-Glyceraldehyde 3-phosphate <=> D-Erythrose 4-phosphate + D-Fructose 6-phosphate (R08575, EC 2.2.1.2). Catalysed by transaldolase: fsa (JCR23_19155).
8) D-Erythrose 4-phosphate + D-Xylulose 5-phosphate <=> D-Fructose 6-phosphate + D-Glyceraldehyde 3-phosphate. D-Fructose 6-phosphate + D-Glyceraldehyde 3-phosphate <=> D-Erythrose 4-phosphate + D-Xylulose 5-phosphate (R01067, EC 2.2.1.1). Catalysed by transketolase: JCR23_07030, JCR23_07035.
9) D-Fructose 6-phosphate <=> alpha-D-Glucose 6-phosphate. alpha-D-Glucose 6-phosphate <=> D-Fructose 6-phosphate (R13199, EC 5.3.1.9). Catalysed by glucose-6-phosphate isomerase: pgi (JCR23_11425).
10) alpha-D-Glucose 6-phosphate <=> beta-D-Glucose 6-phosphate (R02739, EC 5.3.1.9). Catalysed by glucose-6-phosphate isomerase: pgi.

[Valine/isoleucine biosynthesis, pyruvate => valine / 2-oxobutanoate => isoleucine (module M00019, complete in this genome)]
1) Pyruvate <=> (S)-2-Acetolactate. (S)-2-Acetolactate + CO2 <=> 2 Pyruvate (R00226, EC 2.2.1.6). Catalysed by acetolactate synthase I/II/III large subunit: ilvB (JCR23_13990); acetolactate synthase I/III small subunit: ilvN (JCR23_13995).
2) (S)-2-Acetolactate <=> 3-Hydroxy-3-methyl-2-oxobutanoic acid (R05071, EC 1.1.1.86). Catalysed by ketol-acid reductoisomerase: ilvC (JCR23_14000).
3) 3-Hydroxy-3-methyl-2-oxobutanoic acid => (R)-2,3-Dihydroxy-3-methylbutanoate. (R)-2,3-Dihydroxy-3-methylbutanoate + NADP+ <=> 3-Hydroxy-3-methyl-2-oxobutanoic acid + NADPH + H+ (R04440, EC 1.1.1.86). Catalysed by ketol-acid reductoisomerase: ilvC.
Alternative to steps 2-3: (S)-2-Acetolactate => (R)-2,3-Dihydroxy-3-methylbutanoate. (R)-2,3-Dihydroxy-3-methylbutanoate + NADP+ <=> (S)-2-Acetolactate + NADPH + H+ (R04439, EC 1.1.1.86). Catalysed by ketol-acid reductoisomerase: ilvC.
4) (R)-2,3-Dihydroxy-3-methylbutanoate <=> 3-Methyl-2-oxobutanoic acid. (R)-2,3-Dihydroxy-3-methylbutanoate <=> 3-Methyl-2-oxobutanoic acid + H2O (R04441, EC 4.2.1.9). Catalysed by dihydroxy-acid dehydratase: ilvD (JCR23_13985).
5) 3-Methyl-2-oxobutanoic acid <=> L-Valine. L-Valine + 2-Oxoglutarate <=> 3-Methyl-2-oxobutanoic acid + L-Glutamate (R01214, EC 2.6.1.42). Catalysed by branched-chain amino acid aminotransferase: JCR23_18250.
6) New starting compound: 2-Oxobutanoate <=> (S)-2-Aceto-2-hydroxybutanoate. Pyruvate + 2-Oxobutanoate <=> (S)-2-Aceto-2-hydroxybutanoate + CO2 (R08648, EC 2.2.1.6). Catalysed by acetolactate synthase I/II/III large subunit: ilvB; acetolactate synthase I/III small subunit: ilvN.
7) (S)-2-Aceto-2-hydroxybutanoate <=> (R)-3-Hydroxy-3-methyl-2-oxopentanoate (R05069, EC 1.1.1.86). Catalysed by ketol-acid reductoisomerase: ilvC.
8) (R)-3-Hydroxy-3-methyl-2-oxopentanoate => (R)-2,3-Dihydroxy-3-methylpentanoate. (R)-2,3-Dihydroxy-3-methylpentanoate + NADP+ <=> (R)-3-Hydroxy-3-methyl-2-oxopentanoate + NADPH + H+ (R05068, EC 1.1.1.86). Catalysed by ketol-acid reductoisomerase: ilvC.
9) (R)-2,3-Dihydroxy-3-methylpentanoate <=> (S)-3-Methyl-2-oxopentanoic acid. (R)-2,3-Dihydroxy-3-methylpentanoate <=> (S)-3-Methyl-2-oxopentanoic acid + H2O (R05070, EC 4.2.1.9). Catalysed by dihydroxy-acid dehydratase: ilvD.
10) (S)-3-Methyl-2-oxopentanoic acid <=> L-Isoleucine. L-Isoleucine + 2-Oxoglutarate <=> (S)-3-Methyl-2-oxopentanoic acid + L-Glutamate (R02199, EC 2.6.1.42). Catalysed by branched-chain amino acid aminotransferase: JCR23_18250.

[De novo purine biosynthesis, PRPP + glutamine => IMP (module M00048, complete in this genome)]
1) 5-Phospho-alpha-D-ribose 1-diphosphate + L-Glutamine <=> 5-Phosphoribosylamine. 5-Phosphoribosylamine + Diphosphate + L-Glutamate <=> L-Glutamine + 5-Phospho-alpha-D-ribose 1-diphosphate + H2O (R01072, EC 2.4.2.14). Catalysed by amidophosphoribosyltransferase: JCR23_17920.
2) 5-Phosphoribosylamine <=> 5'-Phosphoribosylglycinamide. ATP + 5-Phosphoribosylamine + Glycine <=> ADP + Orthophosphate + 5'-Phosphoribosylglycinamide (R04144, EC 6.3.4.13). Catalysed by phosphoribosylamine---glycine ligase: purD (JCR23_17990).
3) 5'-Phosphoribosylglycinamide <=> 5'-Phosphoribosyl-N-formylglycinamide. 10-Formyltetrahydrofolate + 5'-Phosphoribosylglycinamide <=> Tetrahydrofolate + 5'-Phosphoribosyl-N-formylglycinamide (R04325, EC 2.1.2.2). Catalysed by phosphoribosylglycinamide formyltransferase 1: purN (JCR23_17970).
4) 5'-Phosphoribosyl-N-formylglycinamide <=> 2-(Formamido)-N1-(5'-phosphoribosyl)acetamidine. ATP + 5'-Phosphoribosyl-N-formylglycinamide + L-Glutamine + H2O <=> ADP + Orthophosphate + 2-(Formamido)-N1-(5'-phosphoribosyl)acetamidine + L-Glutamate (R04463, EC 6.3.5.3). Catalysed by phosphoribosylformylglycinamidine synthase: JCR23_17905.
5) 2-(Formamido)-N1-(5'-phosphoribosyl)acetamidine <=> Aminoimidazole ribotide. ATP + 2-(Formamido)-N1-(5'-phosphoribosyl)acetamidine <=> ADP + Orthophosphate + Aminoimidazole ribotide (R04208, EC 6.3.3.1). Catalysed by phosphoribosylformylglycinamidine cyclo-ligase: JCR23_17965.
6) Aminoimidazole ribotide <=> 5-Carboxyamino-1-(5-phospho-D-ribosyl)imidazole. ATP + Aminoimidazole ribotide + HCO3- <=> ADP + Orthophosphate + 5-Carboxyamino-1-(5-phospho-D-ribosyl)imidazole (R07404, EC 6.3.4.18). Catalysed by 5-(carboxyamino)imidazole ribonucleotide synthase: JCR23_06740.
7) 5-Carboxyamino-1-(5-phospho-D-ribosyl)imidazole <=> 1-(5-Phospho-D-ribosyl)-5-amino-4-imidazolecarboxylate (R07405, EC 5.4.99.18). Catalysed by 5-(carboxyamino)imidazole ribonucleotide mutase: purE (JCR23_06720).
8) 1-(5-Phospho-D-ribosyl)-5-amino-4-imidazolecarboxylate <=> 1-(5'-Phosphoribosyl)-5-amino-4-(N-succinocarboxamide)-imidazole. ATP + 1-(5-Phospho-D-ribosyl)-5-amino-4-imidazolecarboxylate + L-Aspartate <=> ADP + Orthophosphate + 1-(5'-Phosphoribosyl)-5-amino-4-(N-succinocarboxamide)-imidazole (R04591, EC 6.3.2.6). Catalysed by phosphoribosylaminoimidazole-succinocarboxamide synthase: JCR23_17915.
9) 1-(5'-Phosphoribosyl)-5-amino-4-(N-succinocarboxamide)-imidazole <=> 1-(5'-Phosphoribosyl)-5-amino-4-imidazolecarboxamide. 1-(5'-Phosphoribosyl)-5-amino-4-(N-succinocarboxamide)-imidazole <=> Fumarate + 1-(5'-Phosphoribosyl)-5-amino-4-imidazolecarboxamide (R04559, EC 4.3.2.2). Catalysed by adenylosuccinate lyase: JCR23_17900.
10) 1-(5'-Phosphoribosyl)-5-amino-4-imidazolecarboxamide <=> 1-(5'-Phosphoribosyl)-5-formamido-4-imidazolecarboxamide. 10-Formyltetrahydrofolate + 1-(5'-Phosphoribosyl)-5-amino-4-imidazolecarboxamide <=> Tetrahydrofolate + 1-(5'-Phosphoribosyl)-5-formamido-4-imidazolecarboxamide (R04560, EC 2.1.2.3). Catalysed by phosphoribosylaminoimidazolecarboxamide formyltransferase / IMP cyclohydrolase: purH (JCR23_17985).
11) 1-(5'-Phosphoribosyl)-5-formamido-4-imidazolecarboxamide <=> IMP. IMP + H2O <=> 1-(5'-Phosphoribosyl)-5-formamido-4-imidazolecarboxamide (R01127, EC 3.5.4.10). Catalysed by phosphoribosylaminoimidazolecarboxamide formyltransferase / IMP cyclohydrolase: purH.

[Histidine biosynthesis, PRPP => histidine (module M00026, complete in this genome)]
1) 5-Phospho-alpha-D-ribose 1-diphosphate <=> 1-(5-Phospho-D-ribosyl)-ATP. 1-(5-Phospho-D-ribosyl)-ATP + Diphosphate <=> ATP + 5-Phospho-alpha-D-ribose 1-diphosphate (R01071, EC 2.4.2.17). Catalysed by ATP phosphoribosyltransferase: JCR23_02830.
2) 1-(5-Phospho-D-ribosyl)-ATP <=> Phosphoribosyl-AMP. 1-(5-Phospho-D-ribosyl)-ATP + H2O <=> Phosphoribosyl-AMP + Diphosphate (R04035, EC 3.6.1.31). Catalysed by phosphoribosyl-AMP cyclohydrolase / phosphoribosyl-ATP pyrophosphohydrolase: JCR23_02880.
3) Phosphoribosyl-AMP <=> 5-(5-Phospho-D-ribosylaminoformimino)-1-(5-phosphoribosyl)-imidazole-4-carboxamide. Phosphoribosyl-AMP + H2O <=> 5-(5-Phospho-D-ribosylaminoformimino)-1-(5-phosphoribosyl)-imidazole-4-carboxamide (R04037, EC 3.5.4.19). Catalysed by phosphoribosyl-AMP cyclohydrolase / phosphoribosyl-ATP pyrophosphohydrolase: JCR23_02880.
4) 5-(5-Phospho-D-ribosylaminoformimino)-1-(5-phosphoribosyl)-imidazole-4-carboxamide <=> N-(5'-Phospho-D-1'-ribulosylformimino)-5-amino-1-(5''-phospho-D-ribosyl)-4-imidazolecarboxamide (R04640, EC 5.3.1.16). Catalysed by phosphoribosylformimino-5-aminoimidazole carboxamide ribotide isomerase: hisA (JCR23_02865).
5) N-(5'-Phospho-D-1'-ribulosylformimino)-5-amino-1-(5''-phospho-D-ribosyl)-4-imidazolecarboxamide <=> D-erythro-1-(Imidazol-4-yl)glycerol 3-phosphate. N-(5'-Phospho-D-1'-ribulosylformimino)-5-amino-1-(5''-phospho-D-ribosyl)-4-imidazolecarboxamide + L-Glutamine <=> D-erythro-1-(Imidazol-4-yl)glycerol 3-phosphate + 1-(5'-Phosphoribosyl)-5-amino-4-imidazolecarboxamide + L-Glutamate (R04558, EC 4.3.2.10). Catalysed by imidazole glycerol-phosphate synthase subunit HisF: hisF (JCR23_02875); imidazole glycerol-phosphate synthase subunit HisH: hisH (JCR23_02855).
6) D-erythro-1-(Imidazol-4-yl)glycerol 3-phosphate <=> 3-(Imidazol-4-yl)-2-oxopropyl phosphate. D-erythro-1-(Imidazol-4-yl)glycerol 3-phosphate <=> 3-(Imidazol-4-yl)-2-oxopropyl phosphate + H2O (R03457, EC 4.2.1.19). Catalysed by imidazoleglycerol-phosphate dehydratase / histidinol-phosphatase: hisB (JCR23_02850).
7) 3-(Imidazol-4-yl)-2-oxopropyl phosphate <=> L-Histidinol phosphate. L-Histidinol phosphate + 2-Oxoglutarate <=> 3-(Imidazol-4-yl)-2-oxopropyl phosphate + L-Glutamate (R03243, EC 2.6.1.9). Catalysed by histidinol-phosphate aminotransferase: hisC (JCR23_02840).
8) L-Histidinol phosphate <=> L-Histidinol. L-Histidinol phosphate + H2O <=> L-Histidinol + Orthophosphate (R03013, EC 3.1.3.15). Catalysed by imidazoleglycerol-phosphate dehydratase / histidinol-phosphatase: hisB.
9) L-Histidinol <=> L-Histidinal. L-Histidinol + NAD+ <=> L-Histidinal + NADH + H+ (R03012, EC 1.1.1.23). Catalysed by histidinol dehydrogenase: hisD (JCR23_02835).
10) L-Histidinal <=> L-Histidine. L-Histidinal + H2O + NAD+ <=> L-Histidine + NADH + H+ (R01163, EC 1.1.1.23). Catalysed by histidinol dehydrogenase: hisD.

[Glycolysis (Embden-Meyerhof pathway), glucose => pyruvate (module M00001, complete in this genome)]
1) alpha-D-Glucose <=> alpha-D-Glucose 6-phosphate. ATP + alpha-D-Glucose <=> ADP + alpha-D-Glucose 6-phosphate (R01786, EC 2.7.1.2). Catalysed by glucokinase: glk (JCR23_05795); glucokinase: JCR23_12095.
2) alpha-D-Glucose 6-phosphate <=> D-Fructose 6-phosphate. Reaction R13199 (pgi), as in step 9 of module M00004.
3) D-Fructose 6-phosphate <=> D-Fructose 1,6-bisphosphate. ATP + D-Fructose 6-phosphate <=> ADP + D-Fructose 1,6-bisphosphate (R00756, EC 2.7.1.11). Catalysed by 6-phosphofructokinase 1: pfkA (JCR23_15220).
4) D-Fructose 1,6-bisphosphate <=> Glycerone phosphate + D-Glyceraldehyde 3-phosphate (R01068, EC 4.1.2.13). Catalysed by fructose-bisphosphate aldolase, class II: fbaA (JCR23_11055).
5) Glycerone phosphate <=> D-Glyceraldehyde 3-phosphate. D-Glyceraldehyde 3-phosphate <=> Glycerone phosphate (R01015, EC 5.3.1.1). Catalysed by triosephosphate isomerase (TIM): JCR23_03615.
6) D-Glyceraldehyde 3-phosphate <=> 3-Phospho-D-glyceroyl phosphate. D-Glyceraldehyde 3-phosphate + Orthophosphate + NAD+ <=> 3-Phospho-D-glyceroyl phosphate + NADH + H+ (R01061, EC 1.2.1.12). Catalysed by glyceraldehyde 3-phosphate dehydrogenase (phosphorylating): gap (JCR23_15215).
7) 3-Phospho-D-glyceroyl phosphate <=> 3-Phospho-D-glycerate. ATP + 3-Phospho-D-glycerate <=> ADP + 3-Phospho-D-glyceroyl phosphate (R01512, EC 2.7.2.3). Catalysed by phosphoglycerate kinase: JCR23_10325.
8) 3-Phospho-D-glycerate <=> 2-Phospho-D-glycerate. 2-Phospho-D-glycerate <=> 3-Phospho-D-glycerate (R01518, EC 5.4.2.12). Catalysed by 2,3-bisphosphoglycerate-independent phosphoglycerate mutase: JCR23_00980.
9) 2-Phospho-D-glycerate <=> Phosphoenolpyruvate. 2-Phospho-D-glycerate <=> Phosphoenolpyruvate + H2O (R00658, EC 4.2.1.11). Catalysed by enolase 1/2/3: eno (JCR23_12545).
10) Phosphoenolpyruvate <=> Pyruvate. ATP + Pyruvate <=> ADP + Phosphoenolpyruvate (R00200, EC 2.7.1.40). Catalysed by pyruvate kinase: pyk (JCR23_08420).

[Deoxyribonucleotide biosynthesis, ADP/GDP/CDP/UDP => dATP/dGTP/dCTP/dUTP (module M00053, complete in this genome)]
1) ADP <=> dADP. dADP + Thioredoxin disulfide + H2O <=> Thioredoxin + ADP (R02017, EC 1.17.4.1). Catalysed by ribonucleoside-diphosphate reductase alpha chain: JCR23_14375; ribonucleoside-diphosphate reductase beta chain: JCR23_13080, JCR23_14365.
2) dADP <=> dATP. ATP + dADP <=> ADP + dATP (R01137, EC 2.7.4.6). Catalysed by nucleoside-diphosphate kinase: JCR23_00345.
3) New starting compound: GDP <=> dGDP. dGDP + Thioredoxin disulfide + H2O <=> GDP + Thioredoxin (R02019, EC 1.17.4.1). Catalysed by ribonucleoside-diphosphate reductase alpha chain: JCR23_14375; ribonucleoside-diphosphate reductase beta chain: JCR23_13080, JCR23_14365.
4) dGDP <=> dGTP. ATP + dGDP <=> ADP + dGTP (R01857, EC 2.7.4.6). Catalysed by nucleoside-diphosphate kinase: JCR23_00345.
5) New starting compound: CDP <=> dCDP. dCDP + Thioredoxin disulfide + H2O <=> Thioredoxin + CDP (R02024, EC 1.17.4.1). Catalysed by ribonucleoside-diphosphate reductase alpha chain: JCR23_14375; ribonucleoside-diphosphate reductase beta chain: JCR23_13080, JCR23_14365.
6) dCDP <=> dCTP. ATP + dCDP <=> ADP + dCTP (R02326, EC 2.7.4.6). Catalysed by nucleoside-diphosphate kinase: JCR23_00345.
7) New starting compound: UDP <=> dUDP. dUDP + Thioredoxin disulfide + H2O <=> Thioredoxin + UDP (R02018, EC 1.17.4.1). Catalysed by ribonucleoside-diphosphate reductase alpha chain: JCR23_14375; ribonucleoside-diphosphate reductase beta chain: JCR23_13080, JCR23_14365.
8) dUDP <=> dUTP. ATP + dUDP <=> ADP + dUTP (R02331, EC 2.7.4.6). Catalysed by nucleoside-diphosphate kinase: JCR23_00345.

[Gluconeogenesis, oxaloacetate => fructose-6P (module M00003, complete in this genome)]
1) Oxaloacetate <=> Phosphoenolpyruvate. ATP + Oxaloacetate <=> ADP + Phosphoenolpyruvate + CO2 (R00341, EC 4.1.1.49). Catalysed by phosphoenolpyruvate carboxykinase (ATP): pckA (JCR23_12060).
2) Phosphoenolpyruvate <=> 2-Phospho-D-glycerate. Reaction R00658 (eno), as in step 9 of module M00001.
3) 2-Phospho-D-glycerate <=> 3-Phospho-D-glycerate. Reaction R01518 (JCR23_00980), as in step 8 of module M00001.
4) 3-Phospho-D-glycerate <=> 3-Phospho-D-glyceroyl phosphate. Reaction R01512 (JCR23_10325), as in step 7 of module M00001.
5) 3-Phospho-D-glyceroyl phosphate <=> D-Glyceraldehyde 3-phosphate. Reaction R01061 (gap), as in step 6 of module M00001.
6) D-Glyceraldehyde 3-phosphate <=> Glycerone phosphate. Reaction R01015 (JCR23_03615), as in step 5 of module M00001.
